Cysteine and methionine metabolism in Lactobacillus crispatus
Subsystem of Lactobacillus crispatus strain UMNLC18 (Tjmoutinho/Lactobacillus), a genome-scale metabolic model of Lactobacillus crispatus. It holds 5 reactions and 6 genes.
The model file names no subsystems; reactions are grouped by the subsystem or pathway that their identifiers have in BiGG, VMH, KEGG or MetaCyc, so a group may be only a fragment of its pathway.

reaction | equation | compartment | EC | gene rule | PMID
Methylthioadenosine methylthioribohydrolase | H2O + 5-Methylthioadenosine ⇌ Adenine + 5-Methylthio-D-ribose | cytosol | 3.2.2.16, 3.2.2.9 | 47770__SBML_DOTRSBML_DOT__peg_._1164 and 47770__SBML_DOTRSBML_DOT__peg_._1164 | -
S-Adenosyl-L-homocysteine homocysteinylribohydrolase | H2O + S-Adenosyl-homocysteine ⇌ Adenine + S-Ribosylhomocysteine | cytosol | 3.2.2.9 | 47770__SBML_DOTRSBML_DOT__peg_._1164 and 47770__SBML_DOTRSBML_DOT__peg_._1164 | -
3-Mercaptolactate:NAD+ oxidoreductase | NAD + 3-Mercaptolactate ⇌ NADH + H+ + Mercaptopyruvate | cytosol | 1.1.1.27 | 47770__SBML_DOTRSBML_DOT__peg_._1148 or 47770__SBML_DOTRSBML_DOT__peg_._1490 or 47770__SBML_DOTRSBML_DOT__peg_._926 | -
S-Adenosyl-L-methionine:L-homocysteine S-methyltransferase | S-Adenosyl-L-methionine + Homocysteine → S-Adenosyl-homocysteine + L-Methionine + H+ | cytosol | 2.1.1.10 | 47770__SBML_DOTRSBML_DOT__peg_._1451 | -
ATP:L-methionine S-adenosyltransferase | H2O + ATP + L-Methionine → Phosphate + PPi + S-Adenosyl-L-methionine + H+ | cytosol | 2.5.1.6 | 47770__SBML_DOTRSBML_DOT__peg_._1617 | -

Genes: 47770__SBML_DOTRSBML_DOT__peg_._1164, 47770__SBML_DOTRSBML_DOT__peg_._1451, 47770__SBML_DOTRSBML_DOT__peg_._1617, 47770__SBML_DOTRSBML_DOT__peg_._1148, 47770__SBML_DOTRSBML_DOT__peg_._1490, 47770__SBML_DOTRSBML_DOT__peg_._926